De Novo Triacylglycerol Biosynthesis TG(20:2(11Z,14Z)/15:0/22:5(7Z,10Z,13Z,16Z,19Z)) (SMP0034542, PW035444)

Organism: Homo sapiens
Category: Metabolic

Description
A triglyceride (TG, triacylglycerol, TAG, or triacylglyceride) is an ester derived from glycerol and three fatty acids. Triglycerides are the main constituents of body fat in humans and other animals, as well as vegetable fat. They are also present in the blood to enable the bidirectional transference of adipose fat and blood glucose from the liver, and are a major component of human skin oils. (Wikipedia) De novo biosynthesis of triglycerides is also known as the phosphatidic acid pathway, and it is mainly associated with the liver and adipose tissue. All membrane-localized enzymes are coloured dark green in the image. First, dihydroxyacetone phosphate (or glycerone phosphate) from glycolysis is used by the cytosolic enzyme glycerol-3-phosphate dehydrogenase [NAD(+)] to synthesize sn-glycerol 3-phosphate. Second, the mitochondrial outer membrane enzyme glycerol-3-phosphate acyltransferase esterifies an acyl-group to the sn-1 position of sn-glycerol 3-phosphate to form 1-acyl-sn-glycerol 3-phosphate (lysophosphatidic acid or LPA). The next three steps are localized to the endoplasmic reticulum membrane. The enzyme 1-acyl-sn-glycerol-3-phosphate acyltransferase converts LPA into phosphatidic acid (1,2-diacyl-sn-glycerol 3-phosphate) by esterifying an acyl-group to the sn-2 position of the glycerol backbone. Next, magnesium-dependent phosphatidate phosphatase catalyzes the conversion of phosphatidic acid into diacylglycerol. Last, the enzyme diacylglycerol O-acyltransferase synthesizes triacylglycerol from diacylglycerol and a fatty acyl-CoA.

Proteins
Glycerol-3-phosphate acyltransferase 1, mitochondrial (GPAM, Q9HCL2); Glycerol-3-phosphate dehydrogenase [NAD(+)], cytoplasmic (GPD1, P21695); 1-acyl-sn-glycerol-3-phosphate acyltransferase alpha (AGPAT1, Q99943); Diacylglycerol O-acyltransferase 1 (DGAT1, O75907); Phosphatidate phosphatase LPIN1 (LPIN1, Q14693)

Metabolites
Clupanodonoyl-CoA; Coenzyme A; DG(20:2(11Z,14Z)/15:0/0:0); Dihydroxyacetone phosphate; Eicosadienoyl-CoA; Glycerol 3-phosphate; Hydrogen Ion; LPA(20:2(11Z,14Z)/0:0); NAD; NADH; PA(20:2(11Z,14Z)/15:0); Pentadecanoyl-CoA; Phosphate; TG(20:2(11Z,14Z)/15:0/22:5(7Z,10Z,13Z,16Z,19Z)); Water

Reactions and transport
1. NADH + Dihydroxyacetone phosphate + Hydrogen Ion => NAD + Glycerol 3-phosphate; catalysed by Glycerol-3-phosphate dehydrogenase [NAD(+)], cytoplasmic (GPD1)
2. Eicosadienoyl-CoA + Glycerol 3-phosphate => Coenzyme A + LPA(20:2(11Z,14Z)/0:0); catalysed by Glycerol-3-phosphate acyltransferase 1, mitochondrial (GPAM)
3. Pentadecanoyl-CoA + LPA(20:2(11Z,14Z)/0:0) => Coenzyme A + PA(20:2(11Z,14Z)/15:0); catalysed by 1-acyl-sn-glycerol-3-phosphate acyltransferase alpha (AGPAT1)
4. PA(20:2(11Z,14Z)/15:0) + Water => DG(20:2(11Z,14Z)/15:0/0:0) + Phosphate; catalysed by Phosphatidate phosphatase LPIN1 (LPIN1)
5. Clupanodonoyl-CoA + DG(20:2(11Z,14Z)/15:0/0:0) => TG(20:2(11Z,14Z)/15:0/22:5(7Z,10Z,13Z,16Z,19Z)) + Coenzyme A; catalysed by Diacylglycerol O-acyltransferase 1 (DGAT1)

Linked pathways
Glycolysis via Dihydroxyacetone phosphate

References
PMID 18238778, PMID 21873652, PMID 16214399, PMID 8944226, PMID 24549054, PMID 7772607, PMID 14702039, PMID 17974005